Cardiolipin Biosynthesis CL(a-13:0/15:0/19:0/21:0) (SMP0311210)

Organism: Mus musculus
Category: Metabolite Pathway / Metabolic

Description
Cardiolipin (CL) is an important component of the inner mitochondrial membrane where it constitutes about 20% of the total lipid composition. It is essential for the optimal function of numerous enzymes that are involved in mitochondrial energy metabolism (Wikipedia). Cardiolipin biosynthesis occurs mainly in the mitochondria, but there also exists an alternative synthesis route for CDP-diacylglycerol that takes place in the endoplasmic reticulum. This second route may supplement this pathway. All membrane-localized enzymes are coloured dark green in the image. First, dihydroxyacetone phosphate (or glycerone phosphate) from glycolysis is used by the cytosolic enzyme glycerol-3-phosphate dehydrogenase [NAD(+)] to synthesize sn-glycerol 3-phosphate. Second, the mitochondrial outer membrane enzyme glycerol-3-phosphate acyltransferase esterifies an acyl-group to the sn-1 position of sn-glycerol 3-phosphate to form 1-acyl-sn-glycerol 3-phosphate (lysophosphatidic acid or LPA). Third, the enzyme 1-acyl-sn-glycerol-3-phosphate acyltransferase converts LPA into phosphatidic acid (PA or 1,2-diacyl-sn-glycerol 3-phosphate) by esterifying an acyl-group to the sn-2 position of the glycerol backbone. PA is then transferred to the inner mitochondrial membrane to continue cardiolipin synthesis. Fourth, magnesium-dependent phosphatidate cytidylyltransferase catalyzes the conversion of PA into CDP-diacylglycerol. Fifth, CDP-diacylglycerol--glycerol-3-phosphate 3-phosphatidyltransferase synthesizes phosphatidylglycerophosphate (PGP). Sixth, phosphatidylglycerophosphatase and protein-tyrosine phosphatase dephosphorylates PGP to form phosphatidylglycerol (PG). Last, cardiolipin synthase catalyzes the synthesis of cardiolipin by transferring a phosphatidyl group from a second CDP-diacylglycerol to PG. It requires a divalent metal cation cofactor.

Reactions among these elements
1. Dihydroxyacetone phosphate + NADH => Glycerol 3-phosphate + NAD; catalysed by Glycerol-3-phosphate dehydrogenase [NAD(+)], cytoplasmic (Gpd1)
2. Anteisotridecanoyl-CoA + Glycerol 3-phosphate => Coenzyme A + LysoPA(a-13:0/0:0); catalysed by Glycerol-3-phosphate acyltransferase

Proteins
Glycerol-3-phosphate dehydrogenase [NAD(+)], cytoplasmic (Gpd1, P13707); Glycerol-3-phosphate dehydrogenase [NAD(+)], cytoplasmic (Gpd1, Q5DTS5); 1-Acyl-sn-glycerol-3-phosphate acyltransferase epsilon (Agpat5, Q9D1E8); 1-acyl-sn-glycerol-3-phosphate acyltransferase epsilon (Agpat5, Q8CGN6); Phosphatidate cytidylyltransferase 2 (Cds2, Q99L43); Phosphatidate cytidylyltransferase 2 (Cds2, Q6NSU1); CDP-diacylglycerol--glycerol-3-phosphate 3-phosphatidyltransferase, mitochondrial (Pgs1, Q8BHF7); CDP-diacylglycerol--glycerol-3-phosphate 3-phosphatidyltransferase, mitochondrial (Pgs1, Q8R4R7); Phosphatidylglycerophosphatase and protein-tyrosine phosphatase 1 (Ptpmt1, Q66GT5); Phosphatidylglycerophosphatase and protein-tyrosine phosphatase 1 (Ptpmt1, Q9D622); Glycerol-3-phosphate acyltransferase; Cardiolipin synthase

Genes in the diagram
Gpam, Crls1

Metabolites
Anteisotridecanoyl-CoA; Coenzyme A; Cytidine monophosphate; Cytidine triphosphate; Dihydroxyacetone phosphate; Glycerol 3-phosphate; Hydrogen Ion; LysoPA(a-13:0/0:0); NAD; NADH; Pentadecanoyl-CoA; PG(16:0/16:0); Phosphate; Pyrophosphate; Water

References
PMID 3027100, PMID 3755721, PMID 3015943, PMID 1721057, PMID 16682971, PMID 16141072